Organism: Rattus norvegicus
Category: Metabolite Pathway / Metabolic
Propagated by homology from SMP0022148

## Reactions among these elements
1. Dihydroxyacetone phosphate + NADH => Glycerol 3-phosphate + NAD; catalyst: Glycerol-3-phosphate dehydrogenase [NAD(+)], cytoplasmic
2. Oleoyl-CoA + Glycerol 3-phosphate => Coenzyme A + LysoPA(18:1(9Z)/0:0); catalyst: Glycerol-3-phosphate acyltransferase (Gpat2), glycerol-3-phosphate acyltransferase
3. LysoPA(18:1(9Z)/0:0) + Tetradecanoyl-CoA  => Coenzyme A + PA(18:1(9Z)/14:0); catalyst: 1-Acyl-sn-glycerol-3-phosphate acyltransferase
4. PA(18:1(9Z)/14:0) + Water => DG(18:1(9Z)/14:0/0:0) + Phosphate; catalyst: Phosphatidate phosphatase
5. DG(18:1(9Z)/14:0/0:0) + Eicosapentaenoyl-CoA => TG(18:1(9Z)/14:0/20:5(5Z,8Z,11Z,14Z,17Z)) + Coenzyme A; catalyst: Diacylglycerol O-acyltransferase

## Proteins
Glycerol-3-phosphate dehydrogenase [NAD(+)], cytoplasmic (Gpd1, Q5I0F4)

## Metabolites
Coenzyme A; DG(18:1(9Z)/14:0/0:0); Dihydroxyacetone phosphate; Eicosapentaenoyl-CoA; Glycerol 3-phosphate; Hydrogen Ion; LysoPA(18:1(9Z)/0:0); NAD; NADH; Oleoyl-CoA; PA(18:1(9Z)/14:0); Phosphate; Tetradecanoyl-CoA ; TG(18:1(9Z)/14:0/20:5(5Z,8Z,11Z,14Z,17Z)); Water

## Description
A triglyceride (TG, triacylglycerol, TAG, or triacylglyceride) is an ester derived from glycerol and three fatty acids. Triglycerides are the main constituents of body fat in humans and other animals, as well as vegetable fat. They are also present in the blood to enable the bidirectional transference of adipose fat and blood glucose from the liver, and are a major component of human skin oils. (Wikipedia) De novo biosynthesis of triglycerides is also known as the phosphatidic acid pathway, and it is mainly associated with the liver and adipose tissue. All membrane-localized enzymes are coloured dark green in the image. First, dihydroxyacetone phosphate (or glycerone phosphate) from glycolysis is used by the cytosolic enzyme glycerol-3-phosphate dehydrogenase [NAD(+)] to synthesize sn-glycerol 3-phosphate. Second, the mitochondrial outer membrane enzyme glycerol-3-phosphate acyltransferase esterifies an acyl-group to the sn-1 position of sn-glycerol 3-phosphate to form 1-acyl-sn-glycerol 3-phosphate (lysophosphatidic acid or LPA). The next three steps are localized to the endoplasmic reticulum membrane. The enzyme 1-acyl-sn-glycerol-3-phosphate acyltransferase converts LPA into phosphatidic acid (1,2-diacyl-sn-glycerol 3-phosphate) by esterifying an acyl-group to the sn-2 position of the glycerol backbone. Next, magnesium-dependent phosphatidate phosphatase catalyzes the conversion of phosphatidic acid into diacylglycerol. Last, the enzyme diacylglycerol O-acyltransferase synthesizes triacylglycerol from diacylglycerol and a fatty acyl-CoA.

## References
PMID 15057822, PMID 22673903

Pathway: De Novo Triacylglycerol Biosynthesis TG(18:1(9Z)/14:0/20:5(5Z,8Z,11Z,14Z,17Z)) (SMP0171281)